GCF_964063155.1_Pediococcus_parvulus_IOEB-9646_protein_gapfilled_noO2_appliedMedium (Shinzen31/models_gapfilled): Pyrimidine metabolism
Organism: an organism or community that the file does not name
56 reactions and 33 genes.
The model file names no subsystems; reactions are grouped by the subsystem or pathway that their identifiers have in BiGG, VMH, KEGG or MetaCyc, so a group may be only a fragment of its pathway.

1. Cytidine-5'-monophosphate phosphohydrolase, EC 3.1.3.5, 3.1.3.91
   H2O + CMP → Cytidine + Phosphate  (cytosol)
   Genes: WP_367366073.1

2. dUTP:cytidine 5'-phosphotransferase, EC 2.7.1.48
   dUTP + Cytidine ⇌ CMP + H+ + dUDP  (cytosol)
   Genes: WP_057783151.1

3. dUTP:uridine 5'-phosphotransferase, EC 2.7.1.48
   Uridine + dUTP ⇌ H+ + UMP + dUDP  (cytosol)
   Genes: WP_057783151.1

4. ATP:UMP phosphotransferase, EC 2.7.4.14, 2.7.4.22, 2.7.4.4
   ATP + H+ + UMP ⇌ ADP + UDP  (cytosol)
   Genes: WP_057782659.1

5. dGTP:uridine 5'-phosphotransferase, EC 2.7.1.48
   dGTP + Uridine ⇌ H+ + UMP + dGDP  (cytosol)
   Genes: WP_057783151.1

6. ITP:uridine 5'-phosphotransferase, EC 2.7.1.48
   ITP + Uridine ⇌ H+ + IDP + UMP  (cytosol)
   Genes: WP_057783151.1

7. ITP:cytidine 5'-phosphotransferase, EC 2.7.1.48
   ITP + Cytidine ⇌ IDP + CMP + H+  (cytosol)
   Genes: WP_057783151.1

8. dATP:uridine 5'-phosphotransferase, EC 2.7.1.48
   dATP + Uridine ⇌ H+ + UMP + dADP  (cytosol)
   Genes: WP_057783151.1

9. dCTP:uridine 5'-phosphotransferase, EC 2.7.1.48
   Uridine + dCTP ⇌ H+ + UMP + dCDP  (cytosol)
   Genes: WP_057783151.1

10. Uridine 5'-monophosphate phosphohydrolase, EC 3.1.3.5
   H2O + UMP → Phosphate + Uridine  (cytosol)
   Genes: WP_367366073.1

11. Uridine ribohydrolase, EC 3.2.2.3, 3.2.2.8
   Uridine + H2O ⇌ Uracil + D-Ribose  (cytosol)
   Genes: WP_057784902.1

12. Uridine:phosphate alpha-D-ribosyltransferase, EC 2.4.2.2, 2.4.2.3
   Phosphate + Uridine ⇌ Ribose 1-phosphate + Uracil  (cytosol)
   Genes: WP_367365674.1

13. UMP:diphosphate phospho-alpha-D-ribosyltransferase, EC 2.4.2.9
   Uracil + PRPP → PPi + H+ + UMP  (cytosol)
   Genes: WP_057782356.1 and WP_057783779.1

14. Cytidine ribohydrolase, EC 3.2.2.3, 3.2.2.8
   H2O + Cytidine ⇌ Cytosine + D-Ribose  (cytosol)
   Genes: WP_057784902.1

15. Cytosine aminohydrolase, EC 3.5.4.1
   H2O + H+ + Cytosine → NH3 + Uracil  (cytosol)
   Genes: WP_367366080.1

16. ATP:uridine 5'-phosphotransferase, EC 2.7.1.48
   ATP + Uridine → ADP + H+ + UMP  (cytosol)
   Genes: WP_057783151.1

17. dTTP:uridine 5'-phosphotransferase, EC 2.7.1.48
   Uridine + TTP → H+ + UMP + dTDP  (cytosol)
   Genes: WP_057783151.1

18. ATP:dTMP phosphotransferase, EC 2.7.4.12, 2.7.4.13, 2.7.4.9
   ATP + H+ + dTMP ⇌ dTDP + ADP  (cytosol)
   Genes: WP_186806966.1

19. UTP:uridine 5'-phosphotransferase, EC 2.7.1.48
   UTP + Uridine → UDP + H+ + UMP  (cytosol)
   Genes: WP_057783151.1

20. GTP:uridine 5'-phosphotransferase, EC 2.7.1.48
   GTP + Uridine → GDP + H+ + UMP  (cytosol)
   Genes: WP_057783151.1

21. dCTP:cytidine 5'-phosphotransferase, EC 2.7.1.48
   dCTP + Cytidine ⇌ CMP + H+ + dCDP  (cytosol)
   Genes: WP_057783151.1

22. ATP:dCMP phosphotransferase, EC 2.7.4.14, 2.7.4.25
   ATP + H+ + dCMP ⇌ ADP + dCDP  (cytosol)
   Genes: WP_057782287.1

23. dATP:cytidine 5'-phosphotransferase, EC 2.7.1.48
   dATP + Cytidine ⇌ CMP + H+ + dADP  (cytosol)
   Genes: WP_057783151.1

24. dGTP:cytidine 5'-phosphotransferase, EC 2.7.1.48
   dGTP + Cytidine ⇌ CMP + H+ + dGDP  (cytosol)
   Genes: WP_057783151.1

25. ATP:dUMP phosphotransferase, EC 2.7.4.4, 2.7.4.9
   ATP + H+ + dUMP ⇌ ADP + dUDP  (cytosol)
   Genes: WP_186806966.1

26. UTP:cytidine 5'-phosphotransferase, EC 2.7.1.48
   UTP + Cytidine → UDP + CMP + H+  (cytosol)
   Genes: WP_057783151.1

27. ATP:cytidine 5'-phosphotransferase, EC 2.7.1.-, 2.7.1.213, 2.7.1.48
   ATP + Cytidine → ADP + CMP + H+  (cytosol)
   Genes: WP_057783151.1

28. dTTP:cytidine 5'-phosphotransferase, EC 2.7.1.48
   TTP + Cytidine → CMP + H+ + dTDP  (cytosol)
   Genes: WP_057783151.1

29. GTP:cytidine 5'-phosphotransferase, EC 2.7.1.-, 2.7.1.48
   GTP + Cytidine → GDP + CMP + H+  (cytosol)
   Genes: WP_057783151.1

30. (S)-dihydroorotate:NAD+ oxidoreductase, EC 1.3.1.14, 1.3.3.2
   S-Dihydroorotate + NAD ⇌ NADH + H+ + Orotate  (cytosol)
   Genes: WP_367365607.1

31. Orotidine-5'-phosphate:diphosphate phospho-alpha-D-ribosyl-transferase, EC 2.4.2.10
   PRPP + Orotate → Orotidylic acid + PPi + H+  (cytosol)
   Genes: WP_057783323.1

32. orotidine-5'-phosphate carboxy-lyase (UMP-forming), EC 4.1.1.23
   H+ + Orotidylic acid → CO2 + UMP  (cytosol)
   Genes: WP_068806405.1

33. dCMP aminohydrolase, EC 3.5.4.12
   dCMP + H2O + H+ → dUMP + NH3  (cytosol)
   Genes: WP_057784503.1

34. 5,10-Methylenetetrahydrofolate:dUMP C-methyltransferase, EC 2.1.1.45
   5-10-Methylenetetrahydrofolate + dUMP → dTMP + Dihydrofolate  (cytosol)
   Genes: WP_057782305.1

35. Thymidylate 5'-phosphohydrolase, EC 3.1.3.35, 3.1.3.5
   H2O + dTMP → Phosphate + Thymidine  (cytosol)
   Genes: WP_367366073.1

36. ATP:thymidine 5'-phosphotransferase, EC 2.7.1.21
   Thymidine + ATP → ADP + H+ + dTMP  (cytosol)
   Genes: WP_057783770.1

37. 2'-Deoxyuridine 5'-monophosphate phosphohydrolase, EC 3.1.3.5
   H2O + dUMP → Deoxyuridine + Phosphate  (cytosol)
   Genes: WP_367366073.1

38. ATP:deoxyuridine 5'-phosphotransferase, EC 2.7.1.21
   ATP + Deoxyuridine → ADP + H+ + dUMP  (cytosol)
   Genes: WP_057783770.1

39. hydrogen-carbonate:L-glutamine amido-ligase (ADP-forming, carbamate-phosphorylating), EC 6.3.5.5
   H2CO3 + H2O + 2 ATP + L-Glutamine → Carbamoylphosphate + 2 ADP + Phosphate + L-Glutamate + 2 H+  (cytosol)
   Genes: (WP_068806411.1 or WP_367365792.1) and (WP_367365793.1 or WP_367365606.1)

40. Carbamoyl-phosphate:L-aspartate carbamoyltransferase, EC 2.1.3.2
   L-Aspartate + Carbamoylphosphate → Phosphate + H+ + N-Carbamoyl-L-aspartate  (cytosol)
   Genes: WP_068806418.1

41. (S)-Dihydroorotate amidohydrolase, EC 3.5.2.3
   H2O + S-Dihydroorotate ⇌ N-Carbamoyl-L-aspartate + H+  (cytosol)
   Genes: WP_367365605.1

42. ATP:UDP phosphotransferase, EC 2.7.4.6
   ATP + UDP ⇌ ADP + UTP  (cytosol)
   Rhea 25099, 25101; MetaNetX MNXR101935

43. UTP:L-glutamine amido-ligase (ADP-forming), EC 6.3.4.2
   UTP + H2O + ATP + L-Glutamine → ADP + Phosphate + L-Glutamate + CTP + 2 H+  (cytosol)
   Genes: WP_068806866.1

44. 2'-Deoxyuridine 5'-triphosphate:oxydized-thioredoxin 2'-oxidoreductase, EC 1.17.4.2
   CTP + trdrd → dCTP + H2O + trdox  (cytosol)
   Genes: WP_068807797.1

45. NADPH:oxidized-thioredoxin oxidoreductase, EC 1.6.4.5, 1.8.1.9
   NADPH + H+ + trdox ⇌ NADP + trdrd  (cytosol)
   Genes: WP_367365997.1 or WP_367365669.1

46. 2'-Deoxyuridine 5'-diphosphate:oxidized-thioredoxin 2'-oxidoreductase, EC 1.17.4.1
   UDP + trdrd → dUDP + H2O + trdox  (cytosol)
   Genes: WP_229923045.1 and WP_068807009.1 and WP_057784489.1

47. 2'-Deoxycytidine diphosphate:oxidized-thioredoxin 2'-oxidoreductase, EC 1.17.4.1
   CDP + trdrd → dCDP + H2O + trdox  (cytosol)
   Genes: WP_229923045.1 and WP_068807009.1 and WP_057784489.1

48. 2'-Deoxyuridine 5'-triphosphate:oxydized-thioredoxin 2'-oxidoreductase, EC 1.17.4.2
   UTP + trdrd → H2O + dUTP + trdox  (cytosol)
   Genes: WP_068807797.1

49. dUTP nucleotidohydrolase, EC 3.6.1.19, 3.6.1.23
   H2O + dUTP → PPi + 2 H+ + dUMP  (cytosol)
   Genes: WP_057784529.1

50. UTP:ammonia ligase(ADP-forming), EC 6.3.4.2
   ATP + NH3 + UTP → ADP + Phosphate + CTP + 2 H+  (cytosol)
   Genes: WP_068806866.1

51. ATP:CMP phosphotransferase, EC 2.7.4.14, 2.7.4.25
   ATP + CMP + H+ ⇌ ADP + CDP  (cytosol)
   Genes: WP_057782287.1

52. CTP:RNA cytidylyltransferase (DNA-directed), EC 2.7.7.48, 2.7.7.6
   PPi → CTP  (cytosol)
   MetaNetX MNXR106531, MNXR135058

53. 2',3'-Cyclic UMP 3'-nucleotidohydrolase, EC 3.1.4.16
   2',3'-Cyclic UMP + H2O → 3'-UMP + H+  (cytosol)
   Genes: WP_367366048.1 or WP_367365932.1

54. 2'-Deoxycytidine 5'-monophosphate phosphohydrolase, EC 3.1.3.-, 3.1.3.5
   H2O + dCMP → Deoxycytidine + Phosphate  (cytosol)
   Genes: WP_367366073.1 or WP_057784350.1

55. 5-Methylcytosine aminohydrolase, EC 3.5.4.1
   5-Methylcytosine + H2O + H+ → Thymine + NH3  (cytosol)
   Genes: WP_367366080.1

56. 2',3'-Cyclic CMP 3'-nucleotidohydrolase, EC 3.1.4.16
   2',3'-Cyclic CMP + H2O → 3'-CMP + H+  (cytosol)
   Genes: WP_367366048.1 or WP_367365932.1

Genes: WP_057783323.1, WP_229923045.1, WP_068807009.1, WP_057784489.1, WP_367366073.1, WP_057783151.1, WP_057784902.1, WP_367365607.1, WP_057784503.1, WP_057784529.1, WP_068806405.1, WP_068806866.1, WP_068807797.1, WP_367365997.1, WP_367365669.1, WP_068806411.1, WP_367365792.1, WP_367365793.1, WP_367365606.1, WP_057782305.1, WP_057782659.1, WP_186806966.1, WP_367365605.1, WP_057783770.1, WP_057782287.1, WP_367365674.1, WP_367366048.1, WP_367365932.1, WP_057784350.1, WP_367366080.1, WP_057782356.1, WP_057783779.1, WP_068806418.1